Glutamicibacter_sp_S15_bc15_testmultiplegenomes (TheMEMOLab/SalmonMicrobialGenomeAtlas_SMGA): Benzoate degradation
Organism: an organism or community that the file does not name
14 reactions and 19 genes.

1. 2-Oxo-2,5-dihydrofuran-5-acetate delta3-delat2-isomerase
   Muconolactone <-> 5-Oxo-4,5-dihydrofuran-2-acetate  (cytosol)
   Genes: Glutamicibacter_sp._S15_bc15__testmultiplegenomes.RAST.CDS.346

2. 3-oxoadipate enol-lactone hydrolase, EC 3.1.1.24
   5-Oxo-4,5-dihydrofuran-2-acetate + H2O -> 3-Oxoadipate + H+  (cytosol)
   Genes: Glutamicibacter_sp._S15_bc15__testmultiplegenomes.RAST.CDS.3864

3. 3-oxoadipate CoA-transferase, EC 2.8.3.6
   3-Oxoadipate + Succinyl-CoA -> 3-Oxoadipyl-CoA + Succinate  (cytosol)
   Genes: Glutamicibacter_sp._S15_bc15__testmultiplegenomes.RAST.CDS.3790 or Glutamicibacter_sp._S15_bc15__testmultiplegenomes.RAST.CDS.3789 or Glutamicibacter_sp._S15_bc15__testmultiplegenomes.RAST.CDS.945 or Glutamicibacter_sp._S15_bc15__testmultiplegenomes.RAST.CDS.946

4. 3-oxoadipyl-CoA thiolase, EC 2.3.1.16, 2.3.1.174
   CoA + 3-Oxoadipyl-CoA -> Acetyl-CoA + Succinyl-CoA  (cytosol)
   Genes: Glutamicibacter_sp._S15_bc15__testmultiplegenomes.RAST.CDS.3342

5. 4-hydroxybenzoate,NADH:oxygen oxidoreductase (3-hydroxylating), EC 1.14.13.2, 1.14.13.33
   4-hydroxybenzoate + H+ + NADPH + O2 -> Protocatechuate + H2O + NADP+  (cytosol)
   Genes: Glutamicibacter_sp._S15_bc15__testmultiplegenomes.RAST.CDS.925

6. protocatechuate 3,4-dioxygenase
   Protocatechuate + O2 -> 3-Carboxy-cis,cis-muconate + 2 H+  (cytosol)
   Genes: Glutamicibacter_sp._S15_bc15__testmultiplegenomes.RAST.CDS.923 or Glutamicibacter_sp._S15_bc15__testmultiplegenomes.RAST.CDS.924

7. 2-Carboxy-2,5-dihydro-5-oxofuran-2-acetate lyase (decyclizing)
   2-Carboxy-2,5-dihydro-5-oxofuran-2-acetate <-> 3-Carboxy-cis,cis-muconate + H+  (cytosol)
   Genes: Glutamicibacter_sp._S15_bc15__testmultiplegenomes.RAST.CDS.922

8. benzoate 1,2-dioxygenase, EC 1.14.12.10
   benzoate + H+ + NADH + O2 -> cis-1,2-dihydroxycyclohexa-3,5-diene-1-carboxylate + NAD+  (cytosol)
   Genes: Glutamicibacter_sp._S15_bc15__testmultiplegenomes.RAST.CDS.356 or (Glutamicibacter_sp._S15_bc15__testmultiplegenomes.RAST.CDS.357 or Glutamicibacter_sp._S15_bc15__testmultiplegenomes.RAST.CDS.358)

9. 1,2-dihydrodihydroxybenzoate dehydrogenase, EC 1.3.1.25
   cis-1,2-dihydroxycyclohexa-3,5-diene-1-carboxylate + NAD+ -> Catechol + CO2 + H+ + NADH  (cytosol)
   Genes: Glutamicibacter_sp._S15_bc15__testmultiplegenomes.RAST.CDS.354

10. catechol 1,2-dioxygenase, EC 1.13.11.1
   Catechol + O2 -> cis,cis-Muconate + H+  (cytosol)
   Genes: Glutamicibacter_sp._S15_bc15__testmultiplegenomes.RAST.CDS.347

11. muconate cycloisomerase, EC 5.5.1.1
   cis,cis-Muconate + H+ <-> mucolactone  (cytosol)
   Genes: Glutamicibacter_sp._S15_bc15__testmultiplegenomes.RAST.CDS.345

12. Catechol:oxygen 2,3-oxidoreductase(decyclizing)
   Catechol + O2 <-> 2-Hydroxymuconate semialdehyde  (cytosol)
   Genes: Glutamicibacter_sp._S15_bc15__testmultiplegenomes.RAST.CDS.2030

13. Benzoate 1,2-dioxygenase, NADP
   benzoate + H+ + NADPH + O2 -> cis-1,2-dihydroxycyclohexa-3,5-diene-1-carboxylate + NADP+  (cytosol)
   Genes: Glutamicibacter_sp._S15_bc15__testmultiplegenomes.RAST.CDS.356 or (Glutamicibacter_sp._S15_bc15__testmultiplegenomes.RAST.CDS.357 or Glutamicibacter_sp._S15_bc15__testmultiplegenomes.RAST.CDS.358)

14. 4-carboxymuconolactone decarboxylase, EC 4.1.1.44
   2-Carboxy-2,5-dihydro-5-oxofuran-2-acetate + H+ -> 5-Oxo-4,5-dihydrofuran-2-acetate + CO2  (cytosol)
   Genes: Glutamicibacter_sp._S15_bc15__testmultiplegenomes.RAST.CDS.920